Cardiolipin Biosynthesis CL(18:2(9Z,12Z)/18:3(6Z,9Z,12Z)/18:3(6Z,9Z,12Z)/20:4(8Z,11Z,14Z,17Z)) (SMP0085303, PW086321)

Organism: Caenorhabditis elegans
Category: Metabolite Pathway / Metabolic

Description
Cardiolipin (CL) is an important component of the inner mitochondrial membrane where it constitutes about 20% of the total lipid composition. It is essential for the optimal function of numerous enzymes that are involved in mitochondrial energy metabolism (Wikipedia). Cardiolipin biosynthesis occurs mainly in the mitochondria, but there also exists an alternative synthesis route for CDP-diacylglycerol that takes place in the endoplasmic reticulum. This second route may supplement this pathway. All membrane-localized enzymes are coloured dark green in the image. First, dihydroxyacetone phosphate (or glycerone phosphate) from glycolysis is used by the cytosolic enzyme glycerol-3-phosphate dehydrogenase [NAD(+)] to synthesize sn-glycerol 3-phosphate. Second, the mitochondrial outer membrane enzyme glycerol-3-phosphate acyltransferase esterifies an acyl-group to the sn-1 position of sn-glycerol 3-phosphate to form 1-acyl-sn-glycerol 3-phosphate (lysophosphatidic acid or LPA). Third, the enzyme 1-acyl-sn-glycerol-3-phosphate acyltransferase converts LPA into phosphatidic acid (PA or 1,2-diacyl-sn-glycerol 3-phosphate) by esterifying an acyl-group to the sn-2 position of the glycerol backbone. PA is then transferred to the inner mitochondrial membrane to continue cardiolipin synthesis. Fourth, magnesium-dependent phosphatidate cytidylyltransferase catalyzes the conversion of PA into CDP-diacylglycerol. Fifth, CDP-diacylglycerol--glycerol-3-phosphate 3-phosphatidyltransferase synthesizes phosphatidylglycerophosphate (PGP). Sixth, phosphatidylglycerophosphatase and protein-tyrosine phosphatase dephosphorylates PGP to form phosphatidylglycerol (PG). Last, cardiolipin synthase catalyzes the synthesis of cardiolipin by transferring a phosphatidyl group from a second CDP-diacylglycerol to PG.

Steps
1. NADH + Dihydroxyacetone phosphate + Hydrogen Ion => NAD + Glycerol 3-phosphate; enzyme: Glycerol-3-phosphate dehydrogenase [NAD(+)], cytoplasmic (gpdh-2)
2. Linoleoyl-CoA + Glycerol 3-phosphate => Coenzyme A + LPA(18:2(9Z,12Z)/0:0); enzyme: Probable glycerol-3-phosphate acyltransferase, mitochondrial (acl-6)
3. LPA(18:2(9Z,12Z)/0:0) + gamma-Linolenoyl-CoA => Coenzyme A + PA(18:2(9Z,12Z)/18:3(6Z,9Z,12Z)); enzyme: Putative 1-acyl-sn-glycerol-3-phosphate acyltransferase acl-1 (acl-1)
4. Transport: PA(18:2(9Z,12Z)/18:3(6Z,9Z,12Z)) [Mitochondrial Outer Membrane] => PA(18:2(9Z,12Z)/18:3(6Z,9Z,12Z)) [Mitochondrial Inner Membrane]
5. PA(18:2(9Z,12Z)/18:3(6Z,9Z,12Z)) + Cytidine triphosphate => CDP-DG(18:2(9Z,12Z)/18:3(6Z,9Z,12Z)) + Pyrophosphate; enzyme: Phosphatidate cytidylyltransferase (cdgs-1); EC 2.7.7.41
6. CDP-DG(18:2(9Z,12Z)/18:3(6Z,9Z,12Z)) + Glycerol 3-phosphate => Cytidine monophosphate + PGP(18:2(9Z,12Z)/18:3(6Z,9Z,12Z)); enzyme: CDP-diacylglycerol--glycerol-3-phosphate 3-phosphatidyltransferase (pgs-1); EC 2.7.8.5
7. Water + PGP(18:2(9Z,12Z)/18:3(6Z,9Z,12Z)) => Phosphate + PG(18:2(9Z,12Z)/18:3(6Z,9Z,12Z)); enzyme: Uncharacterized protein (F13D11.3)
8. CDP-DG(18:3(6Z,9Z,12Z)/20:4(8Z,11Z,14Z,17Z)) + PG(18:2(9Z,12Z)/18:3(6Z,9Z,12Z)) => Cytidine monophosphate + CL(18:2(9Z,12Z)/18:3(6Z,9Z,12Z)/18:3(6Z,9Z,12Z)/20:4(8Z,11Z,14Z,17Z)); enzyme: Probable cardiolipin synthase (CMP-forming) (crls-1)

Linked pathways
Glycolysis via Dihydroxyacetone phosphate

Proteins
Probable glycerol-3-phosphate dehydrogenase 2 (gpdh-2, P34517); Probable cardiolipin synthase (CMP-forming) (crls-1, O01916); Uncharacterized protein (F13D11.3, Q19388); CDP-diacylglycerol--glycerol-3-phosphate 3-phosphatidyltransferase (pgs-1, Q9BL79); Phosphatidate cytidylyltransferase (cdgs-1, P53439); Putative 1-acyl-sn-glycerol-3-phosphate acyltransferase acl-1 (acl-1, Q93841); Probable glycerol-3-phosphate acyltransferase, mitochondrial (acl-6, Q22949)

Metabolites
CDP-DG(18:2(9Z,12Z)/18:3(6Z,9Z,12Z)); CDP-DG(18:3(6Z,9Z,12Z)/20:4(8Z,11Z,14Z,17Z)); CL(18:2(9Z,12Z)/18:3(6Z,9Z,12Z)/18:3(6Z,9Z,12Z)/20:4(8Z,11Z,14Z,17Z)); Coenzyme A; Cytidine monophosphate; Cytidine triphosphate; Dihydroxyacetone phosphate; Glycerol 3-phosphate; Hydrogen Ion; LPA(18:2(9Z,12Z)/0:0); Linoleoyl-CoA; NAD; NADH; PA(18:2(9Z,12Z)/18:3(6Z,9Z,12Z)); PG(18:2(9Z,12Z)/18:3(6Z,9Z,12Z)); PGP(18:2(9Z,12Z)/18:3(6Z,9Z,12Z)); Phosphate; Pyrophosphate; Water; gamma-Linolenoyl-CoA

References
PMID 22409430, PMID 28978773, PMID 26121959, PMID 7906398, PMID 9851916, PMID 24449268